Organism: Bos taurus
Category: Metabolite Pathway / Metabolic
Propagated by homology from SMP0025806

Summary:
A triglyceride (TG, triacylglycerol, TAG, or triacylglyceride) is an ester derived from glycerol and three fatty acids. Triglycerides are the main constituents of body fat in humans and other animals, as well as vegetable fat. They are also present in the blood to enable the bidirectional transference of adipose fat and blood glucose from the liver, and are a major component of human skin oils. (Wikipedia) De novo biosynthesis of triglycerides is also known as the phosphatidic acid pathway, and it is mainly associated with the liver and adipose tissue. All membrane-localized enzymes are coloured dark green in the image. First, dihydroxyacetone phosphate (or glycerone phosphate) from glycolysis is used by the cytosolic enzyme glycerol-3-phosphate dehydrogenase [NAD(+)] to synthesize sn-glycerol 3-phosphate. Second, the mitochondrial outer membrane enzyme glycerol-3-phosphate acyltransferase esterifies an acyl-group to the sn-1 position of sn-glycerol 3-phosphate to form 1-acyl-sn-glycerol 3-phosphate (lysophosphatidic acid or LPA). The next three steps are localized to the endoplasmic reticulum membrane. The enzyme 1-acyl-sn-glycerol-3-phosphate acyltransferase converts LPA into phosphatidic acid (1,2-diacyl-sn-glycerol 3-phosphate) by esterifying an acyl-group to the sn-2 position of the glycerol backbone. Next, magnesium-dependent phosphatidate phosphatase catalyzes the conversion of phosphatidic acid into diacylglycerol. Last, the enzyme diacylglycerol O-acyltransferase synthesizes triacylglycerol from diacylglycerol and a fatty acyl-CoA.

Reactions among these elements:
1. Dihydroxyacetone phosphate + NADH => Glycerol 3-phosphate + NAD; enzyme: Glycerol-3-phosphate dehydrogenase [NAD(+)], cytoplasmic (GPD1)
2. Stearidonoyl-CoA + Glycerol 3-phosphate => Coenzyme A + LysoPA(18:4(6Z,9Z,12Z,15Z)/0:0); enzyme: Glycerol-3-phosphate acyltransferase (GNPAT)
3. LysoPA(18:4(6Z,9Z,12Z,15Z)/0:0) + Myristoleoyl-CoA => Coenzyme A + PA(18:4(6Z,9Z,12Z,15Z)/14:1(9Z)); enzyme: 1-Acyl-sn-glycerol-3-phosphate acyltransferase
4. PA(18:4(6Z,9Z,12Z,15Z)/14:1(9Z)) + Water => DG(18:4(6Z,9Z,12Z,15Z)/14:1(9Z)/0:0) + Phosphate; enzyme: Phosphatidate phosphatase
5. DG(18:4(6Z,9Z,12Z,15Z)/14:1(9Z)/0:0) + Clupanodonoyl-CoA => TG(18:4(6Z,9Z,12Z,15Z)/14:1(9Z)/22:5(7Z,10Z,13Z,16Z,19Z)) + Coenzyme A; enzyme: Diacylglycerol O-acyltransferase

Proteins:
Glycerol-3-phosphate dehydrogenase [NAD(+)], cytoplasmic (GPD1, Q5EA88)

Metabolites:
Clupanodonoyl-CoA; Coenzyme A; DG(18:4(6Z,9Z,12Z,15Z)/14:1(9Z)/0:0); Dihydroxyacetone phosphate; Glycerol 3-phosphate; Hydrogen Ion; LysoPA(18:4(6Z,9Z,12Z,15Z)/0:0); Myristoleoyl-CoA; NAD; NADH; PA(18:4(6Z,9Z,12Z,15Z)/14:1(9Z)); Phosphate; Stearidonoyl-CoA; TG(18:4(6Z,9Z,12Z,15Z)/14:1(9Z)/22:5(7Z,10Z,13Z,16Z,19Z)); Water

References:
PMID 16305752, PMID 16276094, PMID 11860120, PMID 19393038, PMID 11827942, PMID 12077321

Pathway: De Novo Triacylglycerol Biosynthesis TG(18:4(6Z,9Z,12Z,15Z)/14:1(9Z)/22:5(7Z,10Z,13Z,16Z,19Z)) (SMP0157979)